One subsystem of Path2Models BMID000000142545, a genome-scale metabolic model of Streptococcus pneumoniae serotype 3 (strain OXC141): 3 reactions and 3 genes.
The model assigns no subsystems; reactions are grouped by the KEGG pathway of their KEGG reaction, so a group may be only a fragment of its pathway. Arrows are two-way because the pipeline did not curate directions.

reaction | equation | compartment | EC | gene rule | PMID
L-Valine:2-oxoglutarate aminotransferase | 3-methyl-2-oxobutanoate + L-glutamate <-> L-valine zwitterion + 2-oxoglutarate | intracellular | 2.6.1.42, 2.6.1.6 | SPNOXC_07670 or SPNOXC_09580 or SPNOXC_17530 | -
L-Isoleucine:2-oxoglutarate aminotransferase | 2-oxoglutarate + L-isoleucine zwitterion <-> (S)-3-methyl-2-oxovalerate + L-glutamate | intracellular | 2.6.1.42, 2.6.1.67 | SPNOXC_07670 or SPNOXC_09580 | -
L-Leucine:2-oxoglutarate aminotransferase | 4-methyl-2-oxopentanoate + L-glutamate <-> L-leucine zwitterion + 2-oxoglutarate | intracellular | 2.6.1.42, 2.6.1.6, 2.6.1.67 | SPNOXC_07670 or SPNOXC_09580 | -

Genes: SPNOXC_07670, SPNOXC_09580, SPNOXC_17530

Subsystem: Glucosinolate biosynthesis